One subsystem of Recon2.2_FBC_trimmed_final (PhysiCelldFBA/dfba_sbml_models), a genome-scale metabolic model of an organism or community that the file does not name: 5 reactions.
The model file names no subsystems; reactions are grouped by the subsystem or pathway that their identifiers have in BiGG, VMH, KEGG or MetaCyc, so a group may be only a fragment of its pathway.

Boundary reactions, nucleus, leaves the system: calcitriol; gamma-aminobutyric acid.

Boundary reactions, cytoplasm, leaves the system: taurine.

Boundary reactions, endoplasmic reticulum, leaves the system: phosphatidylethanolamine; palmitoyl-CoA(4-).

Subsystem: Intracellular demand